Reactions with no subsystem in Thermaerobacter marianensis DSM 12885 (part 1 of 2)
Subsystem of KBase model GCF_000184705.1, a genome-scale metabolic model of Thermaerobacter marianensis DSM 12885. It holds 224 reactions and 162 genes.

- ATP + CoA + fa6 → PPi + AMP + fa6coa in the cytosol. FACOAL160(ISO) (EC 6.2.1.3), encoded by TMAR_RS06840 and TMAR_RS02500 and TMAR_RS07345 and TMAR_RS09070 and TMAR_RS09285.
- fa6coa + 1-isohexadecanoyl-sn-glycerol 3-phosphate → CoA + H+ + 1,2-diisohexadecanoyl-sn-glycerol 3-phosphate in the cytosol. isohexadecanoyl-1-acylglycerol-3-phosphate O-acyltransferase (EC 2.3.1.51), encoded by TMAR_RS05675.
- CTP + 1,2-diisohexadecanoyl-sn-glycerol 3-phosphate ⇌ PPi + H+ + CDP-1,2-diisohexadecanoylglycerol in the cytosol. isohexadecanoyl-phosphatidate cytidylyltransferase (EC 2.7.7.41), encoded by TMAR_RS05160.
- ATP + 1,2-Diisohexadecanoyl-sn-glycerol ⇌ ADP + 1,2-diisohexadecanoyl-sn-glycerol 3-phosphate in the cytosol. isohexadecanoyl-Diacylglycerol kinase (EC 2.7.1.107), encoded by TMAR_RS10800.
- Glycerol-3-phosphate + fa6coa → CoA + 1-isohexadecanoyl-sn-glycerol 3-phosphate in the cytosol. isohexadecanoyl-glycerol-3-phosphate O-acyltransferase (EC 2.3.1.15), encoded by TMAR_RS04845 and TMAR_RS05655.
- CoA + 2 H+ + 14-methyl-pentadecanoyl-ACP ⇌ fa6coa + ACP in the cytosol. 14-methyl-pentadecanoyl-ACP:[acyl-carrier-protein] transferase (EC 2.3.1.0), encoded by TMAR_RS04855.
- CoA + Myristoyl-ACP ⇌ Myristoyl-CoA + ACP in the cytosol. [Acyl-carrier-protein] acetyltransferase, encoded by TMAR_RS04855.
- Glycerol-3-phosphate + Myristoyl-CoA → CoA + 1-tetradecanoyl-sn-glycerol 3-phosphate in the cytosol. myristoyl-glycerol-3-phosphate O-acyltransferase (EC 2.3.1.15), encoded by TMAR_RS04845 and TMAR_RS05655.
- H+ + Myristoyl-CoA + 1-tetradecanoyl-sn-glycerol 3-phosphate → CoA + 1,2-ditetradecanoyl-sn-glycerol 3-phosphate in the cytosol. myristoyl-1-acylglycerol-3-phosphate O-acyltransferase (EC 2.3.1.51), encoded by TMAR_RS05675.
- CoA + H+ + Octodecanoyl-ACP ⇌ strcoa + ACP in the cytosol. stearyl-ACP:[acyl-carrier-protein] transferase (EC 2.3.1.3), encoded by TMAR_RS04855.
- H+ + strcoa + 1-octadecanoyl-sn-glycerol 3-phosphate → CoA + 1,2-dioctadecanoyl-sn-glycerol 3-phosphate in the cytosol. stearoyl-1-acylglycerol-3-phosphate O-acyltransferase (EC 2.3.1.51), encoded by TMAR_RS05675.
- CoA + 2 H+ + 13-methyl-tetra-decanoyl-ACP ⇌ fa3coa + ACP in the cytosol. 13-methyl-tetra-decanoyl-ACP:[acyl-carrier-protein] transferase (EC 2.3.1.0), encoded by TMAR_RS04855.
- Glycerol-3-phosphate + fa3coa → CoA + 1-isopentadecanoyl-sn-glycerol 3-phosphate in the cytosol. isopentadecanoyl-glycerol-3-phosphate O-acyltransferase (EC 2.3.1.15), encoded by TMAR_RS04845 and TMAR_RS05655.
- fa3coa + 1-isopentadecanoyl-sn-glycerol 3-phosphate → CoA + H+ + 1,2-diisopentadecanoyl-sn-glycerol 3-phosphate in the cytosol. isopentadecanoyl-1-acylglycerol-3-phosphate O-acyltransferase (EC 2.3.1.51), encoded by TMAR_RS05675.
- ATP + 1,2-Diisopentadecanoyl-sn-glycerol ⇌ ADP + 1,2-diisopentadecanoyl-sn-glycerol 3-phosphate in the cytosol. isopentadecanoyl-Diacylglycerol kinase (EC 2.7.1.107), encoded by TMAR_RS10800.
- CTP + 1,2-diisopentadecanoyl-sn-glycerol 3-phosphate ⇌ PPi + H+ + CDP-1,2-diisopentadecanoylglycerol in the cytosol. isopentadecanoyl-phosphatidate cytidylyltransferase (EC 2.7.7.41), encoded by TMAR_RS05160.
- 2-Methylbutyryl-CoA + ACP ⇌ CoA + H+ + 2-methylbutyryl-ACP in the cytosol. 2-methylbutanoyl-CoA:[acyl-carrier-protein] transferase (EC 2.3.1.0), encoded by TMAR_RS04855.
- Malonyl-acyl-carrierprotein- + 2-methylbutyryl-ACP → CO2 + ACP + 4-methyl-3-oxo-hexanoyl-ACP in the cytosol. 4-methyl-3-oxo-hexanoyl-ACP:malonyl-[acyl-carrier-protein] C-acyltransferase (decarboxylating) (EC 2.3.1.0), encoded by TMAR_RS04850 and TMAR_RS04870.
- Isobutyryl-CoA + ACP ⇌ CoA + H+ + isobutyryl-ACP in the cytosol. 2-methylpropionyl-CoA:[acyl-carrier-protein] transferase (EC 2.3.1.0), encoded by TMAR_RS04855.
- Malonyl-acyl-carrierprotein- + isobutyryl-ACP → CO2 + ACP + 4-methyl-3-oxo-pentanoyl-ACP in the cytosol. 2-methylpropionyl-ACP:malonyl-[acyl-carrier-protein] C-acyltransferase (decarboxylating) (EC 2.3.1.0), encoded by TMAR_RS04850 and TMAR_RS04870.
- CoA + 2 H+ + 14-methyl-hexa-decanoyl-ACP ⇌ fa12coa + ACP in the cytosol. 14-methyl-hexa-decanoyl-ACP:[acyl-carrier-protein] transferase (EC 2.3.1.0), encoded by TMAR_RS04855.
- fa12coa + 1-anteisoheptadecanoyl-sn-glycerol 3-phosphate → CoA + H+ + 1,2-dianteisoheptadecanoyl-sn-glycerol 3-phosphate in the cytosol. anteisoheptadecanoyl-1-acylglycerol-3-phosphate O-acyltransferase (EC 2.3.1.51), encoded by TMAR_RS05675.
- ATP + 1,2-Dianteisoheptadecanoyl-sn-glycerol ⇌ ADP + 1,2-dianteisoheptadecanoyl-sn-glycerol 3-phosphate in the cytosol. anteisoheptadecanoyl-Diacylglycerol kinase (EC 2.7.1.107), encoded by TMAR_RS10800.
- CTP + 1,2-dianteisoheptadecanoyl-sn-glycerol 3-phosphate ⇌ PPi + H+ + CDP-1,2-dianteisoheptadecanoylglycerol in the cytosol. anteisoheptadecanoyl-phosphatidate cytidylyltransferase (EC 2.7.7.41), encoded by TMAR_RS05160.
- L-Serine + CDP-1,2-dianteisoheptadecanoylglycerol → CMP + 2 H+ + Dianteisoheptadecanoylphosphatidylserine in the cytosol. anteisoheptadecanoyl-CDPdiacylglycerol-serine O-phosphatidyltransferase (EC 2.7.8.8), no gene assigned.
- 2 H+ + Dianteisoheptadecanoylphosphatidylserine → CO2 + Dianteisoheptadecanoylphosphatidylethanolamine in the cytosol. anteisoheptadecanoyl-phosphatidylserine decarboxylase (EC 4.1.1.65), no gene assigned.
- 41.2914 ATP + 0.00793966 NAD + 0.00793966 NADP + 0.00793966 CoA + 0.00793966 FAD + 0.00793966 Pyridoxal phosphate + 0.00793966 S-Adenosyl-L-methionine + 0.261005 L-Glutamate + 0.00793966 Heme + 0.00793966 Mn2+ + 0.409331 Glycine + 0.00793966 Zn2+ + 0.267561 L-Alanine + 0.0424026 GTP + 0.323695 L-Lysine + 0.148326 L-Aspartate + 0.00793966 GSH + 0.00793966 Sulfate + 0.193398 L-Arginine + 0.0261242 CTP + 0.261005 L-Glutamine + 0.216753 L-Serine + 0.00793966 TPP + 0.00793966 Cu2+ + 0.113498 L-Methionine + 0.0282247 UTP + 0.00793966 Ca2+ + 0.0544956 L-Tryptophan + 0.176189 L-Phenylalanine + 41.257 H+ + 0.11104 L-Tyrosine + 0.056954 L-Cysteine + 0.00793966 Tetrahydrofolate + 0.00793966 Cl- + 0.34746 L-Leucine + 0.00738846 dATP + 0.00793966 Putrescine + 0.0819482 L-Histidine + 0.161028 L-Proline + 0.148326 L-Asparagine + 0.00793966 Co2+ + 0.307716 L-Valine + 0.186842 L-Threonine + 0.00793966 Calomide + 0.00793966 10-Formyltetrahydrofolate + 0.00793966 K+ + 0.00793966 Riboflavin + 0.0194787 dGTP + 0.00793966 Mg + 0.00793966 Spermidine + 0.270429 L-Isoleucine + 0.00793966 5-Methyltetrahydrofolate + 0.0194787 dCTP + 0.00738846 TTP + 0.00793966 Siroheme + 0.00180606 Bactoprenyl diphosphate + 0.00793966 Fe2+ + 0.00793966 fe3 + 0.00180606 tcam + 0.00793966 ACP + 0.00793966 2-Demethylmenaquinone 8 + 0.00793966 Menaquinone 8 + 0.00858713 phosphatidylethanolamine dioctadecanoyl + 0.00858713 Phosphatidylglycerol dioctadecanoyl + 0.00793966 Ubiquinone-8 + 0.00180606 Peptidoglycan polymer (n subunits) + 0.00180606 glycerol teichoic acid (n=45), linked, unsubstituted + 0.00180606 glycerol teichoic acid (n=45), linked, D-ala substituted + 0.00180606 glycerol teichoic acid (n=45), linked, glucose substituted + 0.00858713 Diisoheptadecanoylphosphatidylethanolamine + 0.00858713 Dianteisoheptadecanoylphosphatidylethanolamine + 0.00858713 Diisoheptadecanoylphosphatidylglycerol + 0.00858713 Dianteisoheptadecanoylphosphatidylglycerol + 0.00180606 Stearoyllipoteichoic acid (n=24), linked, unsubstituted + 0.00180606 Isoheptadecanoyllipoteichoic acid (n=24), linked, unsubstituted + 0.00180606 Anteisoheptadecanoyllipoteichoic acid (n=24), linked, unsubstituted + 0.00180606 Stearoyllipoteichoic acid (n=24), linked, glucose substituted + 0.00180606 Isoheptadecanoyllipoteichoic acid (n=24), linked, glucose substituted + 0.00180606 Anteisoheptadecanoyllipoteichoic acid (n=24), linked, glucose substituted + 0.00180606 Stearoyllipoteichoic acid (n=24), linked, N-acetyl-D-glucosamine + 0.00180606 Isoheptadecanoyllipoteichoic acid (n=24), linked, N-acetyl-D-glucosamine + 0.00180606 Anteisoheptadecanoyllipoteichoic acid (n=24), linked, N-acetyl-D-glucosamine + 0.00180606 Stearoyllipoteichoic acid (n=24), linked, D-alanine substituted + 0.00180606 Isoheptadecanoyllipoteichoic acid (n=24), linked, D-alanine substituted + 0.00180606 Anteisoheptadecanoyllipoteichoic acid (n=24), linked, D-alanine substituted + 0.00858713 Stearoylcardiolipin (B. subtilis) + 0.00858713 Isoheptadecanoylcardiolipin (B. subtilis) + 0.00858713 Anteisoheptadecanoylcardiolipin (B. subtilis) + Protein biosynthesis + DNA replication + RNA transcription → 45.354 H2O + 41.257 ADP + 41.2491 Phosphate + 0.184881 PPi + 0.00793966 Dimethylbenzimidazole + 0.00793966 Cobinamide + Biomass + 0.00793966 apo-ACP + 0.00722423 Peptidoglycan polymer (n-1 subunits) in the cytosol. GramPositiveBiomass auto biomass, no gene assigned.
- Undecaprenyl-diphospho-N-acetylmuramoyl--N-acetylglucosamine-L-ala-D-glu-meso-2-6-diaminopimeloyl-D-ala-D-ala + Peptidoglycan polymer (n-1 subunits) ⇌ Bactoprenyl diphosphate + Peptidoglycan polymer (n subunits) in the cytosol. Peptidoglycan subunit synthesis, encoded by TMAR_RS11745 and TMAR_RS04315.
- Prenol-45n teichoic acid-alanine substituted + Peptidoglycan polymer (n-1 subunits) → H+ + Undecaprenylphosphate + glycerol teichoic acid (n=45), linked, D-ala substituted in the cytosol. Teichoic acid (D-alanine substituted) export (EC 3.6.3.40), no gene assigned.
- Prenol-45n teichoic acid-glucose substituted + Peptidoglycan polymer (n-1 subunits) → H+ + Undecaprenylphosphate + glycerol teichoic acid (n=45), linked, glucose substituted in the cytosol. Teichoic acid (glucose substituted) export (EC 3.6.3.40), no gene assigned.
- Prenol-45n teichoic acid + Peptidoglycan polymer (n-1 subunits) → H+ + Undecaprenylphosphate + glycerol teichoic acid (n=45), linked, unsubstituted in the cytosol. Teichoic acid (unsubstituted) export (EC 3.6.3.40), no gene assigned.
- Glycerol-3-phosphate + CDP-1,2-dianteisoheptadecanoylglycerol → CMP + Dianteisoheptadecanoylphosphatidylglycerophosphate in the cytosol. anteisoheptadecanoyl-CDPdiacylglycerol:sn-glycerol-3-phosphate 3-phosphatidyltransferase (EC 2.7.8.5), no gene assigned.
- H2O + Dianteisoheptadecanoylphosphatidylglycerophosphate → Phosphate + H+ + Dianteisoheptadecanoylphosphatidylglycerol in the cytosol. anteisoheptadecanoyl-Phosphatidylglycerophosphate phosphohydrolase (EC 3.1.3.27), no gene assigned.
- 2 Dianteisoheptadecanoylphosphatidylglycerol → Glycerol + Anteisoheptadecanoylcardiolipin (B. subtilis) in the cytosol. anteisoheptadecanoyl-cardiolipin synthase, no gene assigned.
- Glycerol-3-phosphate + fa12coa → CoA + 1-anteisoheptadecanoyl-sn-glycerol 3-phosphate in the cytosol. anteisoheptadecanoyl-glycerol-3-phosphate O-acyltransferase (EC 2.3.1.15), encoded by TMAR_RS04845 and TMAR_RS05655.
- CoA + 2 H+ + 12-methyl-tetra-decanoyl-ACP ⇌ fa4coa + ACP in the cytosol. 12-methyl-tetra-decanoyl-ACP:[acyl-carrier-protein] transferase (EC 2.3.1.0), encoded by TMAR_RS04855.
- Glycerol-3-phosphate + fa4coa → CoA + 1-anteisopentadecanoyl-sn-glycerol 3-phosphate in the cytosol. anteisopentadecanoyl-glycerol-3-phosphate O-acyltransferase (EC 2.3.1.15), encoded by TMAR_RS04845 and TMAR_RS05655.
- fa4coa + 1-anteisopentadecanoyl-sn-glycerol 3-phosphate → CoA + H+ + 1,2-dianteisopentadecanoyl-sn-glycerol 3-phosphate in the cytosol. anteisopentadecanoyl-1-acylglycerol-3-phosphate O-acyltransferase (EC 2.3.1.51), encoded by TMAR_RS05675.
- CTP + 1,2-dianteisopentadecanoyl-sn-glycerol 3-phosphate ⇌ PPi + H+ + CDP-1,2-dianteisopentadecanoylglycerol in the cytosol. anteisopentadecanoyl-phosphatidate cytidylyltransferase (EC 2.7.7.41), encoded by TMAR_RS05160.
- ATP + 1,2-Dianteisopentadecanoyl-sn-glycerol ⇌ ADP + 1,2-dianteisopentadecanoyl-sn-glycerol 3-phosphate in the cytosol. anteisopentadecanoyl-Diacylglycerol kinase (EC 2.7.1.107), encoded by TMAR_RS10800.
- CoA + 2 H+ + 12-methyl-tridecanoyl-ACP ⇌ fa1coa + ACP in the cytosol. 12-methyl-tridecanoyl-ACP:[acyl-carrier-protein] transferase (EC 2.3.1.0), encoded by TMAR_RS04855.
- fa1coa + 1-isotetradecanoyl-sn-glycerol 3-phosphate → CoA + H+ + 1,2-diisotetradecanoyl-sn-glycerol 3-phosphate in the cytosol. isotetradecanoyl-1-acylglycerol-3-phosphate O-acyltransferase (EC 2.3.1.51), encoded by TMAR_RS05675.
- CTP + 1,2-diisotetradecanoyl-sn-glycerol 3-phosphate ⇌ PPi + H+ + CDP-1,2-diisotetradecanoylglycerol in the cytosol. isotetradecanoyl-phosphatidate cytidylyltransferase (EC 2.7.7.41), encoded by TMAR_RS05160.
- ATP + 1,2-Diisotetradecanoyl-sn-glycerol ⇌ ADP + 1,2-diisotetradecanoyl-sn-glycerol 3-phosphate in the cytosol. isotetradecanoyl-Diacylglycerol kinase (EC 2.7.1.107), encoded by TMAR_RS10800.
- Glycerol-3-phosphate + fa1coa → CoA + 1-isotetradecanoyl-sn-glycerol 3-phosphate in the cytosol. isotetradecanoyl-glycerol-3-phosphate O-acyltransferase (EC 2.3.1.15), encoded by TMAR_RS04845 and TMAR_RS05655.
- CoA + 2 H+ + 15-methyl-hexa-decanoyl-ACP ⇌ fa11coa + ACP in the cytosol. 15-methyl-hexa-decanoyl-ACP:[acyl-carrier-protein] transferase (EC 2.3.1.0), encoded by TMAR_RS04855.
- Glycerol-3-phosphate + fa11coa → CoA + 1-isoheptadecanoyl-sn-glycerol 3-phosphate in the cytosol. isoheptadecanoyl-glycerol-3-phosphate O-acyltransferase (EC 2.3.1.15), encoded by TMAR_RS04845 and TMAR_RS05655.
- fa11coa + 1-isoheptadecanoyl-sn-glycerol 3-phosphate → CoA + H+ + 1,2-diisoheptadecanoyl-sn-glycerol 3-phosphate in the cytosol. isoheptadecanoyl-1-acylglycerol-3-phosphate O-acyltransferase (EC 2.3.1.51), encoded by TMAR_RS05675.
- ATP + 1,2-Diisoheptadecanoyl-sn-glycerol ⇌ ADP + 1,2-diisoheptadecanoyl-sn-glycerol 3-phosphate in the cytosol. isoheptadecanoyl-Diacylglycerol kinase (EC 2.7.1.107), encoded by TMAR_RS10800.
- CTP + 1,2-diisoheptadecanoyl-sn-glycerol 3-phosphate ⇌ PPi + H+ + CDP-1,2-diisoheptadecanoylglycerol in the cytosol. isoheptadecanoyl-phosphatidate cytidylyltransferase (EC 2.7.7.41), encoded by TMAR_RS05160.
- L-Serine + CDP-1,2-diisoheptadecanoylglycerol → CMP + 2 H+ + Diisoheptadecanoylphosphatidylserine in the cytosol. isoheptadecanoyl-CDPdiacylglycerol-serine O-phosphatidyltransferase (EC 2.7.8.8), no gene assigned.
- 2 H+ + Diisoheptadecanoylphosphatidylserine → CO2 + Diisoheptadecanoylphosphatidylethanolamine in the cytosol. isoheptadecanoyl-phosphatidylserine decarboxylase (EC 4.1.1.65), no gene assigned.
- Glycerol-3-phosphate + CDP-1,2-diisoheptadecanoylglycerol → CMP + Diisoheptadecanoylphosphatidylglycerophosphate in the cytosol. isoheptadecanoyl-CDPdiacylglycerol:sn-glycerol-3-phosphate 3-phosphatidyltransferase (EC 2.7.8.5), no gene assigned.
- H2O + Diisoheptadecanoylphosphatidylglycerophosphate → Phosphate + H+ + Diisoheptadecanoylphosphatidylglycerol in the cytosol. isoheptadecanoyl-Phosphatidylglycerophosphate phosphohydrolase (EC 3.1.3.27), no gene assigned.
- 2 Diisoheptadecanoylphosphatidylglycerol → Glycerol + Isoheptadecanoylcardiolipin (B. subtilis) in the cytosol. isoheptadecanoyl-cardiolipin synthase, no gene assigned.
- Isovaleryl-CoA + ACP ⇌ CoA + H+ + isovaleryl-ACP in the cytosol. 3-methylbutanoyl-CoA:[acyl-carrier-protein] transferase (EC 2.3.1.0), encoded by TMAR_RS04855.
- Malonyl-acyl-carrierprotein- + isovaleryl-ACP → CO2 + ACP + 5-methyl-3-oxo-hexanoyl-ACP in the cytosol. 3-methylbutanoyl-ACP:malonyl-[acyl-carrier-protein] C-acyltransferase (decarboxylating) (EC 2.3.1.0), encoded by TMAR_RS04850 and TMAR_RS04870.
- NADPH + H+ + 5-methyl-3-oxo-hexanoyl-ACP ⇌ NADP + 5-methyl-3-hydroxy-hexanoyl-ACP in the cytosol. 5-methyl-3-oxo-hexanoyl-ACP:NADP+ oxidoreductase (EC 1.1.1.0), encoded by TMAR_RS09085 and TMAR_RS06765 and TMAR_RS04030 and TMAR_RS04860 and TMAR_RS03795.
- 5-methyl-3-hydroxy-hexanoyl-ACP → H2O + 5-methyl-trans-hex-2-enoyl-ACP in the cytosol. 5-methyl-3-hydroxy-hexanoyl-ACP hydro-lyase (EC 4.2.1.0), no gene assigned.
- NADH + H+ + 5-methyl-trans-hex-2-enoyl-ACP → NAD + 5-methyl-hexanoyl-ACP in the cytosol. 5-methyl-trans-hex-2-enoyl-ACP:NAD+ oxidoreductase (A-specific) (EC 1.3.1.0), encoded by TMAR_RS06650.
- Malonyl-acyl-carrierprotein- + 5-methyl-hexanoyl-ACP → CO2 + ACP + 7-methyl-3-oxo-octanoyl-ACP in the cytosol. 5-methyl-hexanoyl-ACP:malonyl-[acyl-carrier-protein] C-acyltransferase (decarboxylating) (EC 2.3.1.0), encoded by TMAR_RS04850 and TMAR_RS04870.
- NADPH + H+ + 7-methyl-3-oxo-octanoyl-ACP ⇌ NADP + 7-methyl-3-hydroxy-octanoyl-ACP in the cytosol. 7-methyl-3-oxo-octanoyl-ACP:NADP+ oxidoreductase (EC 1.1.1.0), encoded by TMAR_RS09085 and TMAR_RS06765 and TMAR_RS04030 and TMAR_RS04860 and TMAR_RS03795.
- 7-methyl-3-hydroxy-octanoyl-ACP → H2O + 7-methyl-trans-oct-2-enoyl-ACP in the cytosol. 7-methyl-3-hydroxy-octanoyl-ACP hydro-lyase (EC 4.2.1.0), no gene assigned.
- NADH + H+ + 7-methyl-trans-oct-2-enoyl-ACP → NAD + 7-methyl-octanoyl-ACP in the cytosol. 7-methyl-trans-oct-2-enoyl-ACP:NAD+ oxidoreductase (A-specific) (EC 1.3.1.0), encoded by TMAR_RS06650.
- Malonyl-acyl-carrierprotein- + 7-methyl-octanoyl-ACP → CO2 + ACP + 9-methyl-3-oxo-decanoyl-ACP in the cytosol. 7-methyl-octanoyl-ACP:malonyl-[acyl-carrier-protein] C-acyltransferase (decarboxylating) (EC 2.3.1.0), encoded by TMAR_RS04850 and TMAR_RS04870.
- NADPH + H+ + 9-methyl-3-oxo-decanoyl-ACP ⇌ NADP + 9-methyl-3-hydroxy-decanoyl-ACP in the cytosol. 9-methyl-3-oxo-decanoyl-ACP:NADP+ oxidoreductase (EC 1.1.1.0), encoded by TMAR_RS09085 and TMAR_RS06765 and TMAR_RS04030 and TMAR_RS04860 and TMAR_RS03795.
- 9-methyl-3-hydroxy-decanoyl-ACP → H2O + 9-methyl-trans-dec-2-enoyl-ACP in the cytosol. 9-methyl-3-hydroxy-decanoyl-ACP hydro-lyase (EC 4.2.1.0), no gene assigned.
- NADH + H+ + 9-methyl-trans-dec-2-enoyl-ACP → NAD + 9-methyl-decanoyl-ACP in the cytosol. 9-methyl-trans-dec-2-enoyl-ACP:NAD+ oxidoreductase (A-specific) (EC 1.3.1.0), encoded by TMAR_RS06650.
- Malonyl-acyl-carrierprotein- + 9-methyl-decanoyl-ACP → CO2 + ACP + 11-methyl-3-oxo-dodecanoyl-ACP in the cytosol. 9-methyl-decanoyl-ACP:malonyl-[acyl-carrier-protein] C-acyltransferase (decarboxylating) (EC 2.3.1.0), encoded by TMAR_RS04850 and TMAR_RS04870.
- NADPH + H+ + 11-methyl-3-oxo-dodecanoyl-ACP ⇌ NADP + 11-methyl-3-hydroxy-dodecanoyl-ACP in the cytosol. 11-methyl-3-oxo-dodecanoyl-ACP:NADP+ oxidoreductase (EC 1.1.1.0), encoded by TMAR_RS09085 and TMAR_RS06765 and TMAR_RS04030 and TMAR_RS04860 and TMAR_RS03795.
- 11-methyl-3-hydroxy-dodecanoyl-ACP → H2O + 11-methyl-trans-dodec-2-enoyl-ACP in the cytosol. 11-methyl-3-hydroxy-dodecanoyl-ACP hydro-lyase (EC 4.2.1.0), no gene assigned.
- NADH + H+ + 11-methyl-trans-dodec-2-enoyl-ACP → NAD + 11-methyl-dodecanoyl-ACP in the cytosol. 11-methyl-trans-dodec-2-enoyl-ACP:NAD+ oxidoreductase (A-specific) (EC 1.3.1.0), encoded by TMAR_RS06650.
- Malonyl-acyl-carrierprotein- + 11-methyl-dodecanoyl-ACP → CO2 + ACP + 13-methyl-3-oxo-tetra-decanoyl-ACP in the cytosol. 11-methyl-dodecanoyl-ACP:malonyl-[acyl-carrier-protein] C-acyltransferase (decarboxylating) (EC 2.3.1.0), encoded by TMAR_RS04850 and TMAR_RS04870.
- NADPH + H+ + 13-methyl-3-oxo-tetra-decanoyl-ACP ⇌ NADP + 13-methyl-3-hydroxy-tetra-decanoyl-ACP in the cytosol. 13-methyl-3-oxo-tetra-decanoyl-ACP:NADP+ oxidoreductase (EC 1.1.1.0), encoded by TMAR_RS09085 and TMAR_RS06765 and TMAR_RS04030 and TMAR_RS04860 and TMAR_RS03795.
- 13-methyl-3-hydroxy-tetra-decanoyl-ACP → H2O + 13-methyl-trans-tetra-dec-2-enoyl-ACP in the cytosol. 13-methyl-3-hydroxy-tetra-decanoyl-ACP hydro-lyase (EC 4.2.1.0), no gene assigned.
- NADH + H+ + 13-methyl-trans-tetra-dec-2-enoyl-ACP → NAD + 13-methyl-tetra-decanoyl-ACP in the cytosol. 13-methyl-trans-tetra-dec-2-enoyl-ACP:NAD+ oxidoreductase (A-specific) (EC 1.3.1.0), encoded by TMAR_RS06650.
- Malonyl-acyl-carrierprotein- + 13-methyl-tetra-decanoyl-ACP → CO2 + ACP + 15-methyl-3-oxo-hexa-decanoyl-ACP in the cytosol. 13-methyl-tetra-decanoyl-ACP:malonyl-[acyl-carrier-protein] C-acyltransferase (decarboxylating) (EC 2.3.1.0), encoded by TMAR_RS04850 and TMAR_RS04870.
- NADPH + H+ + 15-methyl-3-oxo-hexa-decanoyl-ACP ⇌ NADP + 15-methyl-3-hydroxy-hexa-decanoyl-ACP in the cytosol. 15-methyl-3-oxo-hexa-decanoyl-ACP:NADP+ oxidoreductase (EC 1.1.1.0), encoded by TMAR_RS09085 and TMAR_RS06765 and TMAR_RS04030 and TMAR_RS04860 and TMAR_RS03795.
- 15-methyl-3-hydroxy-hexa-decanoyl-ACP → H2O + 15-methyl-trans-hexa-dec-2-enoyl-ACP in the cytosol. 15-methyl-3-hydroxy-hexa-decanoyl-ACP hydro-lyase (EC 4.2.1.0), no gene assigned.
- NADH + H+ + 15-methyl-trans-hexa-dec-2-enoyl-ACP → NAD + 15-methyl-hexa-decanoyl-ACP in the cytosol. 15-methyl-trans-hexa-dec-2-enoyl-ACP:NAD+ oxidoreductase (A-specific) (EC 1.3.1.0), encoded by TMAR_RS06650.
- NADPH + H+ + 4-methyl-3-oxo-pentanoyl-ACP ⇌ NADP + 4-methyl-3-hydroxy-pentanoyl-ACP in the cytosol. 4-methyl-3-oxo-pentanoyl-ACP:NADP+ oxidoreductase (EC 1.1.1.0), encoded by TMAR_RS09085 and TMAR_RS06765 and TMAR_RS04030 and TMAR_RS04860 and TMAR_RS03795.
- NADPH + H+ + 4-methyl-3-oxo-hexanoyl-ACP ⇌ NADP + 4-methyl-3-hydroxy-hexanoyl-ACP in the cytosol. 4-methyl-3-oxo-hexanoyl-ACP:NADP+ oxidoreductase (EC 1.1.1.0), encoded by TMAR_RS09085 and TMAR_RS06765 and TMAR_RS04030 and TMAR_RS04860 and TMAR_RS03795.
- 4-methyl-3-hydroxy-hexanoyl-ACP → H2O + 4-methyl-trans-hex-2-enoyl-ACP in the cytosol. 4-methyl-3-hydroxy-hexanoyl-ACP hydro-lyase (EC 4.2.1.0), no gene assigned.
- NADH + H+ + 4-methyl-trans-hex-2-enoyl-ACP → NAD + 4-methyl-hexanoyl-ACP in the cytosol. 4-methyl-trans-hex-2-enoyl-ACP:NAD+ oxidoreductase (A-specific) (EC 1.3.1.0), encoded by TMAR_RS06650.
- Malonyl-acyl-carrierprotein- + 4-methyl-hexanoyl-ACP → CO2 + ACP + 6-methyl-3-oxo-octanoyl-ACP in the cytosol. 4-methyl-hexanoyl-ACP:malonyl-[acyl-carrier-protein] C-acyltransferase (decarboxylating) (EC 2.3.1.0), encoded by TMAR_RS04850 and TMAR_RS04870.
- NADPH + H+ + 6-methyl-3-oxo-octanoyl-ACP ⇌ NADP + 6-methyl-3-hydroxy-octanoyl-ACP in the cytosol. 6-methyl-3-oxo-octanoyl-ACP:NADP+ oxidoreductase (EC 1.1.1.0), encoded by TMAR_RS09085 and TMAR_RS06765 and TMAR_RS04030 and TMAR_RS04860 and TMAR_RS03795.
- 6-methyl-3-hydroxy-octanoyl-ACP → H2O + 6-methyl-trans-oct-2-enoyl-ACP in the cytosol. 6-methyl-3-hydroxy-octanoyl-ACP hydro-lyase (EC 4.2.1.0), no gene assigned.
- NADH + H+ + 6-methyl-trans-oct-2-enoyl-ACP → NAD + 6-methyl-octanoyl-ACP in the cytosol. 6-methyl-trans-oct-2-enoyl-ACP:NAD+ oxidoreductase (A-specific) (EC 1.3.1.0), encoded by TMAR_RS06650.
- Malonyl-acyl-carrierprotein- + 6-methyl-octanoyl-ACP → CO2 + ACP + 8-methyl-3-oxo-decanoyl-ACP in the cytosol. 6-methyl-octanoyl-ACP:malonyl-[acyl-carrier-protein] C-acyltransferase (decarboxylating) (EC 2.3.1.0), encoded by TMAR_RS04850 and TMAR_RS04870.
- NADPH + H+ + 8-methyl-3-oxo-decanoyl-ACP ⇌ NADP + 8-methyl-3-hydroxy-decanoyl-ACP in the cytosol. 8-methyl-3-oxo-decanoyl-ACP:NADP+ oxidoreductase (EC 1.1.1.0), encoded by TMAR_RS09085 and TMAR_RS06765 and TMAR_RS04030 and TMAR_RS04860 and TMAR_RS03795.
- 8-methyl-3-hydroxy-decanoyl-ACP → H2O + 8-methyl-trans-dec-2-enoyl-ACP in the cytosol. 8-methyl-3-hydroxy-decanoyl-ACP hydro-lyase (EC 4.2.1.0), no gene assigned.
- NADH + H+ + 8-methyl-trans-dec-2-enoyl-ACP → NAD + 8-methyl-decanoyl-ACP in the cytosol. 8-methyl-trans-dec-2-enoyl-ACP:NAD+ oxidoreductase (A-specific) (EC 1.3.1.0), encoded by TMAR_RS06650.
- Malonyl-acyl-carrierprotein- + 8-methyl-decanoyl-ACP → CO2 + ACP + 10-methyl-3-oxo-dodecanoyl-ACP in the cytosol. 8-methyl-decanoyl-ACP:malonyl-[acyl-carrier-protein] C-acyltransferase (decarboxylating) (EC 2.3.1.0), encoded by TMAR_RS04850 and TMAR_RS04870.
- NADPH + H+ + 10-methyl-3-oxo-dodecanoyl-ACP ⇌ NADP + 10-methyl-3-hydroxy-dodecanoyl-ACP in the cytosol. 10-methyl-3-oxo-dodecanoyl-ACP:NADP+ oxidoreductase (EC 1.1.1.0), encoded by TMAR_RS09085 and TMAR_RS06765 and TMAR_RS04030 and TMAR_RS04860 and TMAR_RS03795.
- 10-methyl-3-hydroxy-dodecanoyl-ACP → H2O + 10-methyl-trans-dodec-2-enoyl-ACP in the cytosol. 10-methyl-3-hydroxy-dodecanoyl-ACP hydro-lyase (EC 4.2.1.0), no gene assigned.
- NADH + H+ + 10-methyl-trans-dodec-2-enoyl-ACP → NAD + 10-methyl-dodecanoyl-ACP in the cytosol. 10-methyl-trans-dodec-2-enoyl-ACP:NAD+ oxidoreductase (A-specific) (EC 1.3.1.0), encoded by TMAR_RS06650.
- Malonyl-acyl-carrierprotein- + 10-methyl-dodecanoyl-ACP → CO2 + ACP + 12-methyl-3-oxo-tetra-decanoyl-ACP in the cytosol. 10-methyl-dodecanoyl-ACP:malonyl-[acyl-carrier-protein] C-acyltransferase (decarboxylating) (EC 2.3.1.0), encoded by TMAR_RS04850 and TMAR_RS04870.
- NADPH + H+ + 12-methyl-3-oxo-tetra-decanoyl-ACP ⇌ NADP + 12-methyl-3-hydroxy-tetra-decanoyl-ACP in the cytosol. 12-methyl-3-oxo-tetra-decanoyl-ACP:NADP+ oxidoreductase (EC 1.1.1.0), encoded by TMAR_RS09085 and TMAR_RS06765 and TMAR_RS04030 and TMAR_RS04860 and TMAR_RS03795.
- 12-methyl-3-hydroxy-tetra-decanoyl-ACP → H2O + 12-methyl-trans-tetra-dec-2-enoyl-ACP in the cytosol. 12-methyl-3-hydroxy-tetra-decanoyl-ACP hydro-lyase (EC 4.2.1.0), no gene assigned.
- NADH + H+ + 12-methyl-trans-tetra-dec-2-enoyl-ACP → NAD + 12-methyl-tetra-decanoyl-ACP in the cytosol. 12-methyl-trans-tetra-dec-2-enoyl-ACP:NAD+ oxidoreductase (A-specific) (EC 1.3.1.0), encoded by TMAR_RS06650.
- Malonyl-acyl-carrierprotein- + 12-methyl-tetra-decanoyl-ACP → CO2 + ACP + 14-methyl-3-oxo-hexa-decanoyl-ACP in the cytosol. 12-methyl-tetra-decanoyl-ACP:malonyl-[acyl-carrier-protein] C-acyltransferase (decarboxylating) (EC 2.3.1.0), encoded by TMAR_RS04850 and TMAR_RS04870.
- NADPH + H+ + 14-methyl-3-oxo-hexa-decanoyl-ACP ⇌ NADP + 14-methyl-3-hydroxy-hexa-decanoyl-ACP in the cytosol. 14-methyl-3-oxo-hexa-decanoyl-ACP:NADP+ oxidoreductase (EC 1.1.1.0), encoded by TMAR_RS09085 and TMAR_RS06765 and TMAR_RS04030 and TMAR_RS04860 and TMAR_RS03795.
- 14-methyl-3-hydroxy-hexa-decanoyl-ACP → H2O + 14-methyl-trans-hexa-dec-2-enoyl-ACP in the cytosol. 14-methyl-3-hydroxy-hexa-decanoyl-ACP hydro-lyase (EC 4.2.1.0), no gene assigned.
- NADH + H+ + 14-methyl-trans-hexa-dec-2-enoyl-ACP → NAD + 14-methyl-hexa-decanoyl-ACP in the cytosol. 14-methyl-trans-hexa-dec-2-enoyl-ACP:NAD+ oxidoreductase (A-specific) (EC 1.3.1.0), encoded by TMAR_RS06650.
- Citrate ⇌ Isocitrate in the cytosol. citrate hydroxymutase (EC 4.2.1.3), encoded by TMAR_RS08520.
- → DNA replication in the cytosol. DNA replication, encoded by TMAR_RS11810 and TMAR_RS01940 and TMAR_RS05780 and TMAR_RS04965 and TMAR_RS11960 and TMAR_RS04885 and TMAR_RS00030 and TMAR_RS00580 and TMAR_RS00390 and TMAR_RS00035 and TMAR_RS01540 and TMAR_RS00005 and TMAR_RS00010 and TMAR_RS04700 and TMAR_RS10600 and TMAR_RS05775 and TMAR_RS01545.